cyanophycin metabolism in an organism or community that the file does not name
Subsystem of metaCycRxns (SysBioChalmers/RAVEN), a genome-scale metabolic model of an organism or community that the file does not name. It holds 5 reactions.

reaction | equation | compartment | EC | gene rule | PMID
RXN-13439 | ATP + [L-4-(L-arginin-2-N-yl)aspartate]3 + L-Aspartate → ADP + cyanophycin primer-L-aspartate + H+ + Phosphate | several | 6.3.2.29 | - | -
RXN-13440 | L-Arginine + ATP + cyanophycin primer-L-aspartate → ADP + [L-4-(L-arginin-2-N-yl)aspartic acid]n + Phosphate | several | 6.3.2.30 | - | -
CphA (ambiguous) | ATP + [L-4-(L-arginin-2-N-yl)aspartic acid]n + L-Aspartate → ADP + Cyanophycin-aspartate + Phosphate | several | 6.3.2.29 | - | -
CphA (ambiguous) | L-Arginine + ATP + Cyanophycin-aspartate → ADP + [L-4-(L-arginin-2-N-yl)aspartic acid]n + Phosphate | several | 6.3.2.30 | - | -
CGPase | [L-4-(L-arginin-2-N-yl)aspartic acid]n + n WATER → n CPD-14415 | several | 3.4.15.6 | - | -